Pyrimidine catabolism in an organism or community that the file does not name
Subsystem of SRR9205884.asm1 (Gibbons-Lab/2021_microbiome_course_data), a genome-scale metabolic model of an organism or community that the file does not name. It holds 3 reactions and 3 genes.
The model file names no subsystems; reactions are grouped by the subsystem or pathway that their identifiers have in BiGG, VMH, KEGG or MetaCyc, so a group may be only a fragment of its pathway.

- 5,6-Dihydrothymine + H2O => 3-Ureidoisobutyrate + H+ in the cytosol. Dihydropyrimidinase (dihydrothymine) (EC 3.5.2.2), encoded by k141_49_205. Rhea 37335, 37336; MetaNetX MNXR97433.
- 5,6-dihydrouracil + Nicotinamide adenine dinucleotide phosphate <=> H+ + Nicotinamide adenine dinucleotide phosphate - reduced + Uracil in the cytosol. Dihydrouracil dehydrogenase (NADP) (EC 1.3.1.2), encoded by k141_70_137 or (k141_48_98 and k141_70_137). Rhea 18093, 18094; KEGG R00978; MetaNetX MNXR97814.
- 5,6-Dihydrothymine + Nicotinamide adenine dinucleotide phosphate <=> H+ + Nicotinamide adenine dinucleotide phosphate - reduced + Thymine in the cytosol. Dihydrothymin dehydrogenase (NADP) (EC 1.3.1.2), encoded by k141_70_137 or (k141_48_98 and k141_70_137). MetaNetX MNXR97815.